Oxidative phosphorylation - Mycobacterium sp. djl-10
KEGG pathway myj00190
Organism: Mycobacterium sp. djl-10 (Prokaryotes > Bacteria > Actinomycetota > Mycobacterium)
Derived from the reference map by orthology, which does not show that the pathway is active here.
Only part of this genome's gene assignments is listed here.
Class: Metabolism > Energy metabolism

## Reactions
  Succinate + Quinone => Fumarate + Hydroquinone. Quinone + Succinate <=> Hydroquinone + Fumarate (R02164, EC 1.3.5.1). Catalysed by succinate dehydrogenase flavoprotein subunit: BCA37_08915, BCA37_27275; succinate dehydrogenase iron-sulfur subunit: BCA37_08910, BCA37_27280; succinate dehydrogenase cytochrome b subunit: BCA37_08925; succinate dehydrogenase membrane anchor subunit: BCA37_08920.
  Ubiquinone + NADH + H+ => Ubiquinol + NAD+. Ubiquinone + NADH + H+ + 4 H+ <=> Ubiquinol + NAD+ + 4 H+ (R11945, EC 7.1.1.2). Catalysed by NADH-quinone oxidoreductase subunit E: BCA37_10330.

## Other genes on the map
  BCA37_18410: cytochrome d ubiquinol oxidase subunit II [K00426; EC 7.1.1.7]
  BCA37_19570: cytochrome C oxidase subunit IV [K27109; EC 7.1.1.9]

## Modules complete in this genome
  NADH:quinone oxidoreductase, prokaryotes (M00144)
  Succinate dehydrogenase, prokaryotes (M00149)
  Cytochrome c oxidase, prokaryotes (M00155)
